Purine and Pyrimidine Biosynthesis in an organism or community that the file does not name
Subsystem of ModelinRefCondition_lipidAds_c (bgoli/cbmpy-dev), a genome-scale metabolic model of an organism or community that the file does not name. It holds 17 reactions.
The model file names no subsystems; reactions are grouped by the subsystem or pathway that their identifiers have in BiGG, VMH, KEGG or MetaCyc, so a group may be only a fragment of its pathway.

1. CTP synthase (glutamine) (CTPS2), EC 6.3.4.2
   ATP + H2O + L-Glutamine + UTP => ADP + 2 H+ + Phosphate + L-Glutamate + CTP  (cytosol)

2. aspartate carbamoyltransferase (ASPCT), EC 2.1.3.2
   L-Aspartate + Carbamoyl phosphate => H+ + Phosphate + N-Carbamoyl-L-aspartate  (cytosol)

3. dihydroorotase (DHORTS), EC 3.5.2.3
   H2O + (S)-Dihydroorotate <=> H+ + N-Carbamoyl-L-aspartate  (cytosol)

4. adenylosuccinate lyase (ADSL2r), EC 4.3.2.2
   (S)-2-[5-Amino-1-(5-phospho-D-ribosyl)imidazole-4-carboxamido]succinate <=> 5-Amino-1-(5-Phospho-D-ribosyl)imidazole-4-carboxamide + Fumarate  (cytosol)

5. phosphoribosylaminoimidazolecarboxamide formyltransferase (AICART), EC 2.1.2.3
   5-Amino-1-(5-Phospho-D-ribosyl)imidazole-4-carboxamide + 10-Formyltetrahydrofolate <=> 5-Formamido-1-(5-phospho-D-ribosyl)imidazole-4-carboxamide + 5,6,7,8-Tetrahydrofolate  (cytosol)

6. IMP cyclohydrolase (IMPC), EC 2.1.2.3, 3.5.4.10
   H2O + IMP <=> 5-Formamido-1-(5-phospho-D-ribosyl)imidazole-4-carboxamide  (cytosol)

7. phosphoribosylglycinamide formyltransferase (GARFT), EC 2.1.2.2
   10-Formyltetrahydrofolate + N1-(5-Phospho-D-ribosyl)glycinamide <=> H+ + 5,6,7,8-Tetrahydrofolate + N2-Formyl-N1-(5-phospho-D-ribosyl)glycinamide  (cytosol)

8. phosphoribosylformylglycinamidine synthase (PRFGS), EC 6.3.5.3
   ATP + H2O + L-Glutamine + N2-Formyl-N1-(5-phospho-D-ribosyl)glycinamide => ADP + H+ + Phosphate + L-Glutamate + 2-(Formamido)-N1-(5-phospho-D-ribosyl)acetamidine  (cytosol)

9. phosphoribosylaminoimidazole synthase (PRAIS), EC 6.3.3.1
   ATP + 2-(Formamido)-N1-(5-phospho-D-ribosyl)acetamidine => ADP + 2 H+ + Phosphate + 5-amino-1-(5-phospho-D-ribosyl)imidazole  (cytosol)

10. adenylsuccinate lyase (ADSL1r), EC 4.3.2.2
   N6-(1,2-Dicarboxyethyl)-AMP <=> AMP + Fumarate  (cytosol)

11. IMP dehydrogenase (IMPD), EC 1.1.1.205
   Nicotinamide adenine dinucleotide + H2O + IMP => H+ + Nicotinamide adenine dinucleotide - reduced + Xanthosine 5'-phosphate  (cytosol)

12. GMP synthase (GMPS), EC 6.3.5.2
   ATP + Ammonium + Xanthosine 5'-phosphate => 2 H+ + Diphosphate + AMP + GMP  (cytosol)

13. GMP synthase (GMPS2), EC 6.3.5.2
   ATP + H2O + L-Glutamine + Xanthosine 5'-phosphate => 2 H+ + Diphosphate + L-Glutamate + AMP + GMP  (cytosol)

14. adenylosuccinate synthase (ADSS), EC 6.3.4.4
   GTP + L-Aspartate + IMP => 2 H+ + Phosphate + N6-(1,2-Dicarboxyethyl)-AMP + GDP  (cytosol)

15. orotidine-5'-phosphate decarboxylase (OMPDC), EC 4.1.1.23
   H+ + Orotidine 5'-phosphate => CO2 + UMP  (cytosol)

16. orotate phosphoribosyltransferase (ORPT), EC 2.4.2.10
   Diphosphate + Orotidine 5'-phosphate <=> 5-Phospho-alpha-D-ribose 1-diphosphate + Orotate  (cytosol)

17. glutamine phosphoribosyldiphosphate amidotransferase (GLUPRT), EC 2.4.2.14
   H2O + L-Glutamine + 5-Phospho-alpha-D-ribose 1-diphosphate => Diphosphate + L-Glutamate + 5-Phospho-beta-D-ribosylamine  (cytosol)